# Fatty acid biosynthesis - Amycolatopsis sp. EV170708-02-1
KEGG pathway amye00061
Organism: Amycolatopsis sp. EV170708-02-1 (Prokaryotes > Bacteria > Actinomycetota > Amycolatopsis)
Derived from the reference map by orthology, which does not show that the pathway is active here.
Class: Metabolism > Lipid metabolism

Fatty acid biosynthesis, initiation (module M00082, partly present):
1) Acetyl-CoA <=> Malonyl-CoA. ATP + Acetyl-CoA + HCO3- <=> ADP + Orthophosphate + Malonyl-CoA (R00742, EC 6.4.1.2). Catalysed by acetyl-CoA carboxylase, biotin carboxylase subunit: MJQ72_19130; acetyl-CoA carboxylase biotin carboxyl carrier protein: MJQ72_19135; acetyl-CoA/propionyl-CoA/long-chain acyl-CoA carboxylase, biotin carboxylase, biotin carboxyl carrier protein: MJQ72_36885.
2) Malonyl-CoA => Malonyl-[acyl-carrier protein]. Malonyl-CoA + Acyl-carrier protein <=> CoA + Malonyl-[acyl-carrier protein] (R01626, EC 2.3.1.39). Catalysed by [acyl-carrier-protein] S-malonyltransferase: MJQ72_25475, MJQ72_28305.
3) From the substrate of step 1: Acetyl-CoA => Acetyl-[acyl-carrier protein]. Reaction R01624. No gene is listed for this step.
4) Acetyl-[acyl-carrier protein] + Malonyl-[acyl-carrier protein] => Acetoacetyl-[acp]. Acetyl-[acyl-carrier protein] + Malonyl-[acyl-carrier protein] <=> Acetoacetyl-[acp] + CO2 + Acyl-carrier protein (R04355, EC 2.3.1.179). Catalysed by 3-oxoacyl-[acyl-carrier-protein] synthase II: MJQ72_16615, MJQ72_16630, MJQ72_28320, MJQ72_34830.
- Alternative to steps 3-4: Acetyl-CoA + Malonyl-[acyl-carrier protein] => Acetoacetyl-[acp]. Acetyl-CoA + Malonyl-[acyl-carrier protein] <=> Acetoacetyl-[acp] + CoA + CO2 (R10707, EC 2.3.1.180). Catalysed by 3-oxoacyl-[acyl-carrier-protein] synthase III: MJQ72_00245, MJQ72_18870, MJQ72_19240, MJQ72_19465, MJQ72_20240, MJQ72_28310.

Further reactions:
- Acetoacetyl-[acp] <=> (3R)-3-Hydroxybutanoyl-[acyl-carrier protein]. (3R)-3-Hydroxybutanoyl-[acyl-carrier protein] + NADP+ <=> Acetoacetyl-[acp] + NADPH + H+ (R04533, EC 1.1.1.100). Catalysed by 3-oxoacyl-[acyl-carrier protein] reductase: fabG (MJQ72_02275), MJQ72_07015, MJQ72_07335, MJQ72_09420, fabG (MJQ72_16595), MJQ72_31180, MJQ72_34285, MJQ72_40225, MJQ72_40705, MJQ72_42065, MJQ72_42625.
- (3R)-3-Hydroxybutanoyl-[acyl-carrier protein] <=> But-2-enoyl-[acyl-carrier protein]. (3R)-3-Hydroxybutanoyl-[acyl-carrier protein] <=> But-2-enoyl-[acyl-carrier protein] + H2O (R04428, EC 4.2.1.59). Catalysed by 3-hydroxyacyl-[acyl-carrier-protein] dehydratase: MJQ72_16600, MJQ72_16605.
- Butyryl-[acp] + Malonyl-[acyl-carrier protein] => 3-Oxohexanoyl-[acp]. Butyryl-[acp] + Malonyl-[acyl-carrier protein] <=> 3-Oxohexanoyl-[acp] + CO2 + Acyl-carrier protein (R04952, EC 2.3.1.179). Catalysed by 3-oxoacyl-[acyl-carrier-protein] synthase II: MJQ72_16615, MJQ72_16630, MJQ72_28320, MJQ72_34830.
- 3-Oxohexanoyl-[acp] <=> (3R)-3-Hydroxyhexanoyl-[acyl-carrier protein]. (3R)-3-Hydroxyhexanoyl-[acyl-carrier protein] + NADP+ <=> 3-Oxohexanoyl-[acp] + NADPH + H+ (R04953, EC 1.1.1.100). Catalysed by 3-oxoacyl-[acyl-carrier protein] reductase: fabG, MJQ72_07015, MJQ72_07335, MJQ72_09420, MJQ72_31180, MJQ72_34285, MJQ72_40225, MJQ72_40705, MJQ72_42065, MJQ72_42625.
- (3R)-3-Hydroxyhexanoyl-[acyl-carrier protein] <=> trans-Hex-2-enoyl-[acp]. (3R)-3-Hydroxyhexanoyl-[acyl-carrier protein] <=> trans-Hex-2-enoyl-[acp] + H2O (R04954, EC 4.2.1.59). Catalysed by 3-hydroxyacyl-[acyl-carrier-protein] dehydratase: MJQ72_16600, MJQ72_16605.
- Hexanoyl-[acp] + Malonyl-[acyl-carrier protein] => 3-Oxooctanoyl-[acp]. Hexanoyl-[acp] + Malonyl-[acyl-carrier protein] <=> 3-Oxooctanoyl-[acp] + CO2 + Acyl-carrier protein (R04957, EC 2.3.1.179). Catalysed by 3-oxoacyl-[acyl-carrier-protein] synthase II: MJQ72_16615, MJQ72_16630, MJQ72_28320, MJQ72_34830.
- 3-Oxooctanoyl-[acp] <=> (3R)-3-Hydroxyoctanoyl-[acyl-carrier protein]. (3R)-3-Hydroxyoctanoyl-[acyl-carrier protein] + NADP+ <=> 3-Oxooctanoyl-[acp] + NADPH + H+ (R04536, EC 1.1.1.100). Catalysed by 3-oxoacyl-[acyl-carrier protein] reductase: fabG, MJQ72_07015, MJQ72_07335, MJQ72_09420, MJQ72_31180, MJQ72_34285, MJQ72_40225, MJQ72_40705, MJQ72_42065, MJQ72_42625.
- (3R)-3-Hydroxyoctanoyl-[acyl-carrier protein] <=> trans-Oct-2-enoyl-[acp]. (3R)-3-Hydroxyoctanoyl-[acyl-carrier protein] <=> trans-Oct-2-enoyl-[acp] + H2O (R04537, EC 4.2.1.59). Catalysed by 3-hydroxyacyl-[acyl-carrier-protein] dehydratase: MJQ72_16600, MJQ72_16605.
- Octanoyl-[acp] + Malonyl-[acyl-carrier protein] => 3-Oxodecanoyl-[acp]. Octanoyl-[acp] + Malonyl-[acyl-carrier protein] <=> 3-Oxodecanoyl-[acp] + CO2 + Acyl-carrier protein (R04960, EC 2.3.1.179). Catalysed by 3-oxoacyl-[acyl-carrier-protein] synthase II: MJQ72_16615, MJQ72_16630, MJQ72_28320, MJQ72_34830.
- 3-Oxodecanoyl-[acp] <=> (3R)-3-Hydroxydecanoyl-[acyl-carrier protein]. (3R)-3-Hydroxydecanoyl-[acyl-carrier protein] + NADP+ <=> 3-Oxodecanoyl-[acp] + NADPH (R04534, EC 1.1.1.100). Catalysed by 3-oxoacyl-[acyl-carrier protein] reductase: fabG, MJQ72_07015, MJQ72_07335, MJQ72_09420, MJQ72_31180, MJQ72_34285, MJQ72_40225, MJQ72_40705, MJQ72_42065, MJQ72_42625.
- (3R)-3-Hydroxydecanoyl-[acyl-carrier protein] <=> trans-Dec-2-enoyl-[acp]. (3R)-3-Hydroxydecanoyl-[acyl-carrier protein] <=> trans-Dec-2-enoyl-[acp] + H2O (R04535, EC 4.2.1.59). Catalysed by 3-hydroxyacyl-[acyl-carrier-protein] dehydratase: MJQ72_16600, MJQ72_16605.
- Decanoyl-[acp] + Malonyl-[acyl-carrier protein] => 3-Oxododecanoyl-[acp]. Decanoyl-[acp] + Malonyl-[acyl-carrier protein] <=> 3-Oxododecanoyl-[acp] + CO2 + Acyl-carrier protein (R04963, EC 2.3.1.179). Catalysed by 3-oxoacyl-[acyl-carrier-protein] synthase II: MJQ72_16615, MJQ72_16630, MJQ72_28320, MJQ72_34830.
- 3-Oxododecanoyl-[acp] <=> (3R)-3-Hydroxydodecanoyl-[acyl-carrier protein]. (3R)-3-Hydroxydodecanoyl-[acyl-carrier protein] + NADP+ <=> 3-Oxododecanoyl-[acp] + NADPH + H+ (R04964, EC 1.1.1.100). Catalysed by 3-oxoacyl-[acyl-carrier protein] reductase: fabG, MJQ72_07015, MJQ72_07335, MJQ72_09420, MJQ72_31180, MJQ72_34285, MJQ72_40225, MJQ72_40705, MJQ72_42065, MJQ72_42625.
- (3R)-3-Hydroxydodecanoyl-[acyl-carrier protein] <=> trans-Dodec-2-enoyl-[acp]. (3R)-3-Hydroxydodecanoyl-[acyl-carrier protein] <=> trans-Dodec-2-enoyl-[acp] + H2O (R04965, EC 4.2.1.59). Catalysed by 3-hydroxyacyl-[acyl-carrier-protein] dehydratase: MJQ72_16600, MJQ72_16605.
- Dodecanoyl-[acyl-carrier protein] + Malonyl-[acyl-carrier protein] => 3-Oxotetradecanoyl-[acp]. Dodecanoyl-[acyl-carrier protein] + Malonyl-[acyl-carrier protein] <=> 3-Oxotetradecanoyl-[acp] + CO2 + Acyl-carrier protein (R04726, EC 2.3.1.179). Catalysed by 3-oxoacyl-[acyl-carrier-protein] synthase II: MJQ72_16615, MJQ72_16630, MJQ72_28320, MJQ72_34830.
- 3-Oxotetradecanoyl-[acp] <=> (3R)-3-Hydroxytetradecanoyl-[acyl-carrier protein]. (3R)-3-Hydroxytetradecanoyl-[acyl-carrier protein] + NADP+ <=> 3-Oxotetradecanoyl-[acp] + NADPH + H+ (R04566, EC 1.1.1.100). Catalysed by 3-oxoacyl-[acyl-carrier protein] reductase: fabG, MJQ72_07015, MJQ72_07335, MJQ72_09420, MJQ72_31180, MJQ72_34285, MJQ72_40225, MJQ72_40705, MJQ72_42065, MJQ72_42625.
- (3R)-3-Hydroxytetradecanoyl-[acyl-carrier protein] <=> trans-Tetradec-2-enoyl-[acp]. (3R)-3-Hydroxytetradecanoyl-[acyl-carrier protein] <=> trans-Tetradec-2-enoyl-[acp] + H2O (R04568, EC 4.2.1.59). Catalysed by 3-hydroxyacyl-[acyl-carrier-protein] dehydratase: MJQ72_16600, MJQ72_16605.
- Tetradecanoyl-[acp] + Malonyl-[acyl-carrier protein] => 3-Oxohexadecanoyl-[acp]. Tetradecanoyl-[acp] + Malonyl-[acyl-carrier protein] <=> 3-Oxohexadecanoyl-[acp] + CO2 + Acyl-carrier protein (R04968, EC 2.3.1.179). Catalysed by 3-oxoacyl-[acyl-carrier-protein] synthase II: MJQ72_16615, MJQ72_16630, MJQ72_28320, MJQ72_34830.
- 3-Oxohexadecanoyl-[acp] <=> (3R)-3-Hydroxypalmitoyl-[acyl-carrier protein]. (3R)-3-Hydroxypalmitoyl-[acyl-carrier protein] + NADP+ <=> 3-Oxohexadecanoyl-[acp] + NADPH + H+ (R04543, EC 1.1.1.100). Catalysed by 3-oxoacyl-[acyl-carrier protein] reductase: fabG, MJQ72_07015, MJQ72_07335, MJQ72_09420, MJQ72_31180, MJQ72_34285, MJQ72_40225, MJQ72_40705, MJQ72_42065, MJQ72_42625.
- (3R)-3-Hydroxypalmitoyl-[acyl-carrier protein] <=> trans-Hexadec-2-enoyl-[acp]. (3R)-3-Hydroxypalmitoyl-[acyl-carrier protein] <=> trans-Hexadec-2-enoyl-[acp] + H2O (R04544, EC 4.2.1.59). Catalysed by 3-hydroxyacyl-[acyl-carrier-protein] dehydratase: MJQ72_16600, MJQ72_16605.
- Hexadecanoic acid => Palmitoyl-CoA. ATP + Hexadecanoic acid + CoA <=> AMP + Palmitoyl-CoA + Diphosphate (R01280, EC 6.2.1.3). Catalysed by long-chain-fatty-acid---CoA ligase: MJQ72_02320, MJQ72_04115, MJQ72_04795, MJQ72_25470, MJQ72_25510, MJQ72_26235, MJQ72_28240, MJQ72_36615, MJQ72_39265.
- Acyl-[acyl-carrier protein] + Malonyl-[acyl-carrier protein] => 3-Oxoacyl-[acyl-carrier protein]. Acyl-[acyl-carrier protein] + Malonyl-[acyl-carrier protein] <=> 3-Oxoacyl-[acyl-carrier protein] + CO2 + Acyl-carrier protein (R02768, EC 2.3.1.179). Catalysed by 3-oxoacyl-[acyl-carrier-protein] synthase II: MJQ72_16615, MJQ72_16630, MJQ72_28320, MJQ72_34830.
- 3-Oxoacyl-[acyl-carrier protein] <=> (3R)-3-Hydroxyacyl-[acyl-carrier protein]. (3R)-3-Hydroxyacyl-[acyl-carrier protein] + NADP+ <=> 3-Oxoacyl-[acyl-carrier protein] + NADPH + H+ (R02767, EC 1.1.1.100). Catalysed by 3-oxoacyl-[acyl-carrier protein] reductase: fabG, MJQ72_07015, MJQ72_07335, MJQ72_09420, MJQ72_31180, MJQ72_34285, MJQ72_40225, MJQ72_40705, MJQ72_42065, MJQ72_42625.
- (3R)-3-Hydroxyacyl-[acyl-carrier protein] <=> trans-2,3-Dehydroacyl-[acyl-carrier protein]. (3R)-3-Hydroxyacyl-[acyl-carrier protein] <=> trans-2,3-Dehydroacyl-[acyl-carrier protein] + H2O (R10208, EC 4.2.1.59). Catalysed by 3-hydroxyacyl-[acyl-carrier-protein] dehydratase: MJQ72_16600, MJQ72_16605.
- Hexadecanoyl-[acp] + Malonyl-[acyl-carrier protein] => 3-Oxostearoyl-[acp]. Hexadecanoyl-[acp] + Malonyl-[acyl-carrier protein] <=> 3-Oxostearoyl-[acp] + Acyl-carrier protein + CO2 (R07762, EC 2.3.1.179). Catalysed by 3-oxoacyl-[acyl-carrier-protein] synthase II: MJQ72_16615, MJQ72_16630, MJQ72_28320, MJQ72_34830.
- 3-Oxostearoyl-[acp] <=> (3R)-3-Hydroxyoctadecanoyl-[acyl-carrier protein]. 3-Oxostearoyl-[acp] + NADPH + H+ <=> (3R)-3-Hydroxyoctadecanoyl-[acyl-carrier protein] + NADP+ (R07763, EC 1.1.1.100). Catalysed by 3-oxoacyl-[acyl-carrier protein] reductase: fabG, MJQ72_07015, MJQ72_07335, MJQ72_09420, MJQ72_31180, MJQ72_34285, MJQ72_40225, MJQ72_40705, MJQ72_42065, MJQ72_42625.
- (3R)-3-Hydroxyoctadecanoyl-[acyl-carrier protein] <=> (2E)-Octadecenoyl-[acp]. (3R)-3-Hydroxyoctadecanoyl-[acyl-carrier protein] <=> (2E)-Octadecenoyl-[acp] + H2O (R07764, EC 2.3.1.-, 4.2.1.-). Catalysed by 3-hydroxyacyl-[acyl-carrier-protein] dehydratase: MJQ72_16600, MJQ72_16605.
- Octadecanoyl-[acyl-carrier protein] => Oleoyl-[acyl-carrier protein]. Octadecanoyl-[acyl-carrier protein] + 2 Reduced ferredoxin + Oxygen + 2 H+ <=> Oleoyl-[acyl-carrier protein] + 2 Oxidized ferredoxin + 2 H2O (R03370, EC 1.14.19.2). Catalysed by acyl-[acyl-carrier protein] desaturase: MJQ72_32870.
- Hexadecanoyl-[acp] => Hexadecenoyl-[acyl-carrier protein]. Hexadecanoyl-[acp] + 2 Reduced ferredoxin + Oxygen + 2 H+ <=> Hexadecenoyl-[acyl-carrier protein] + 2 Oxidized ferredoxin + 2 H2O (R08161, EC 1.14.19.2). Catalysed by acyl-[acyl-carrier protein] desaturase: MJQ72_32870.
- Long-chain fatty acid => Long-chain acyl-CoA. ATP + Long-chain fatty acid + CoA <=> AMP + Diphosphate + Long-chain acyl-CoA (R00390, EC 6.2.1.3). Catalysed by long-chain-fatty-acid---CoA ligase: MJQ72_02320, MJQ72_04115, MJQ72_04795, MJQ72_25470, MJQ72_25510, MJQ72_26235, MJQ72_28240, MJQ72_36615, MJQ72_39265.

Other genes on the map:
- MJQ72_01910: phosphopantetheine-binding protein [K02078]
- MJQ72_16610: acyl carrier protein [K02078]
- MJQ72_18875: phosphopantetheine-binding protein [K02078]
- MJQ72_19470: phosphopantetheine-binding protein [K02078]
- MJQ72_20230: acyl carrier protein [K02078]
- MJQ72_22575: phosphopantetheine-binding protein [K02078]
- MJQ72_25080: acyl carrier protein [K02078]
- MJQ72_28315: acyl carrier protein [K02078]

Compounds on the reference map, across all species:
Acetyl-CoA; Malonyl-CoA; Palmitoyl-CoA; Acyl-[acyl-carrier protein]; Acyl-carrier protein; Hexadecanoic acid; Malonate; Long-chain fatty acid; 3-Oxoacyl-[acyl-carrier protein]; trans-2,3-Dehydroacyl-[acyl-carrier protein]; (9Z)-Octadecenoic acid; Oleoyl-[acyl-carrier protein]; Malonyl-[acyl-carrier protein]; (3R)-3-Hydroxyacyl-[acyl-carrier protein]; Octadecanoic acid; Decanoic acid; Dodecanoic acid; Long-chain acyl-CoA; Acetyl-[acyl-carrier protein]; Octadecanoyl-[acyl-carrier protein]; cis-Dec-3-enoyl-[acp]; But-2-enoyl-[acyl-carrier protein]; (3R)-3-Hydroxybutanoyl-[acyl-carrier protein]; (3R)-3-Hydroxydecanoyl-[acyl-carrier protein]; (3R)-3-Hydroxyoctanoyl-[acyl-carrier protein]; (3R)-3-Hydroxypalmitoyl-[acyl-carrier protein]; (3R)-3-Hydroxytetradecanoyl-[acyl-carrier protein]; Dodecanoyl-[acyl-carrier protein]; Acetoacetyl-[acp]; Butyryl-[acp]; 3-Oxohexanoyl-[acp]; (3R)-3-Hydroxyhexanoyl-[acyl-carrier protein]; trans-Hex-2-enoyl-[acp]; Hexanoyl-[acp]; 3-Oxooctanoyl-[acp]; trans-Oct-2-enoyl-[acp]; Octanoyl-[acp]; 3-Oxodecanoyl-[acp]; trans-Dec-2-enoyl-[acp]; Decanoyl-[acp]; 3-Oxododecanoyl-[acp]; (3R)-3-Hydroxydodecanoyl-[acyl-carrier protein]; trans-Dodec-2-enoyl-[acp]; 3-Oxotetradecanoyl-[acp]; trans-Tetradec-2-enoyl-[acp]; Tetradecanoyl-[acp]; 3-Oxohexadecanoyl-[acp]; trans-Hexadec-2-enoyl-[acp]; Hexadecanoyl-[acp]; Octanoic acid; Tetradecanoic acid; (9Z)-Hexadecenoic acid; 3-Oxostearoyl-[acp]; (3R)-3-Hydroxyoctadecanoyl-[acyl-carrier protein]; (2E)-Octadecenoyl-[acp]; Hexadecenoyl-[acyl-carrier protein]; Long-chain acyl-[acyl-carrier protein]; n-7 Unsaturated acyl-[acyl-carrier protein]

Modules complete in this genome:
- beta-Oxidation, acyl-CoA synthesis (M00086)

Related pathways:
- Citrate cycle (TCA cycle); Fatty acid degradation; Mycolic acid biosynthesis; beta-Alanine metabolism; Glycerolipid metabolism; Glycerophospholipid metabolism; Pyruvate metabolism; Lipoic acid metabolism
